blankName (saracardoso/Metabolic_Models), a genome-scale metabolic model of Homo sapiens: subsystems with one or two reactions

1. MAR02288, EC 1.14.19.1
   H+ + heptadecanoyl-CoA + NADPH + O2 → (10Z)-heptadecenoyl-CoA + 2 H2O + NADP+  (cytosol)
   Genes: SCD or SCD5 Closed in the default model.
2. MAR02289, EC 1.14.19.1
   H+ + heptadecanoyl-CoA + NADPH + O2 → 9-heptadecenoyl-CoA + 2 H2O + NADP+  (cytosol)
   Genes: SCD or SCD5 Closed in the default model.
Subsystem: Fatty acid desaturation (odd-chain)

1. MAR06397, EC 1.8.1.4
   H+ + lipoic acid + NADH → dihydrolipoate + NAD+  (cytosol)
   Genes: DLD Closed in the default model.
Subsystem: Lipoic acid metabolism

1. MAR03056
   10 CoA + 10 H2O + 10 NAD+ + 10 O2 + tricosanoyl-CoA → 10 acetyl-CoA + 10 H+ + 10 H2O2 + 10 NADH + propanoyl-CoA  (peroxisome)
   Evidence: PMID 16756494 Closed in the default model.
Subsystem: Beta oxidation of odd-chain fatty acids (peroxisomal)

1. Carbon-Dioxide:Ammonia Ligase (ADP-Forming, Carbamate-Phosphorylating), EC 6.3.4.16
   2 ATP + CO2 + H2O + NH4+ → 2 ADP + carbamoyl-phosphate + 3 H+ + Pi  (mitochondria)
   Genes: CPS1
   Evidence: PMID 15897806, 175068, 2893372, 3886433, 4347313, 7248316 Closed in the default model.
2. RE0691C
   4-aminobutanal ⇌ 1-pyrroline + H2O  (cytosol)
   Evidence: PMID 10047787, 7040832
Subsystem: Urea cycle

1. RE2898C, EC 1.1.1.188
   monodehydroascorbate → dehydroascorbic acid + H+  (cytosol)
   Evidence: PMID 11160563
Subsystem: Vitamin C metabolism

1. FAD Diphosphatase
   FAD + H2O → AMP + 2 H+ + FMN  (extracellular)
   Genes: ENPP1 Closed in the default model.
Subsystem: Vitamin B2 metabolism

1. Lysosomal Acid Phosphorylase (CoA)
   H2O + CoA → Pi + dephospho-CoA  (extracellular) Closed in the default model.
Subsystem: CoA catabolism

1. Benzoyl Coenzyme A Formation
   ATP + CoA + benzoate → AMP + PPi + Benzoyl Coenzyme A  (mitochondria)
   Evidence: PMID 20849615, 23342949
2. Hippurate (Benzoylglycinate) Formation
   glycine + Benzoyl Coenzyme A → CoA + H+ + hippurate  (mitochondria)
   Evidence: PMID 20849615, 23342949
Subsystem: Hippurate metabolism